Plant polysaccharide degradation in Enterococcus faecium VRE 13
Subsystem of AGORA2 Enterococcus faecium VRE 13, a genome-scale metabolic model of Enterococcus faecium VRE 13, version 2.01. It holds 7 reactions and 3 genes.

- Arabinotriose + 2 Water => 3 L-arabinose in the extracellular space. arabinotriose arabinosidase (EC 3.2.1.55), encoded by SMC_RS06440 or SMC_RS06415.
- Water + Melibiose => D-Galactose + D-glucose in the cytosol. a-galactosidase (melibiose) (EC 3.2.1.22), encoded by SMC_RS10980.
- Water + Stachyose <=> D-Galactose + Raffinose in the cytosol. a-galactosidase (stachyose) (EC 3.2.1.22), encoded by SMC_RS10980.
- Water + Raffinose => D-Galactose + Sucrose in the cytosol. Raffinose galactohydrolase (EC 3.2.1.22), encoded by SMC_RS10980.
- 2 Water + Kestose (2 fru, 1 glc inulin-type fructo-oligosaccharide) => 2 D-Fructose + D-glucose in the extracellular space. Beta-2-1 fructan degradation, extracellular (EC 3.2.1.65), no gene assigned.
- 4 Water + Kestopentaose (4 fru, 1 glc inulin-type fructo-oligosaccharide) => 4 D-Fructose + D-glucose in the extracellular space. Beta-2-1 fructan degradation, extracellular (EC 3.2.1.65), no gene assigned.
- 3 Water + Kestotetraose (3 fru, 1 glc inulin-type fructo-oligosaccharide) => 3 D-Fructose + D-glucose in the extracellular space. Beta-2-1 fructan degradation, extracellular (EC 3.2.1.65), no gene assigned.